Path2Models BMID000000140649: Biosynthesis of vancomycin group antibiotics
Organism: Desulfohalobium retbaense (strain DSM 5692)
1 reaction and 3 genes.
The model assigns no subsystems; reactions are grouped by the KEGG pathway of their KEGG reaction, so a group may be only a fragment of its pathway. Arrows are two-way because the pipeline did not curate directions.

1. dTDPglucose 4,6-hydro-lyase, EC 4.2.1.46
   H2O + dTDP-4-dehydro-6-deoxy-alpha-D-glucose ⇌ dTDP-alpha-D-glucose  (intracellular)
   Genes: Dret_0307 or Dret_0369 or MetaCyc_GHRJ_309_MONOMER